364317.0 (lanl/friendlyNets): Reactions with no subsystem (part 3 of 3)
Organism: Verminephrobacter eiseniae
356 reactions and 278 genes.

- 14-methyl-3-oxo-pentadecanoyl-ACP + NADPH + H+ <=> 14-methyl-3-hydroxy-pentadecanoyl-ACP + NADP in the cytosol. 14-methyl-3-oxo-pentadecanoyl-ACP:NADP+ oxidoreductase (EC 1.1.1.0), encoded by WP_265304273.1.
- (R)-3-hydroxy-cis-palm-9-eoyl-[acyl-carrier protein] <=> trans-3-cis-9-palmitoleoyl-[acyl-carrier protein] + H2O in the cytosol. 3-hydroxyacyl-[acyl-carrier-protein] dehydratase (n-C16:1) (EC 4.2.1.61), encoded by WP_265289760.1.
- ATP + Phosphate <=> ADP + PPi in the cytosol. polyphosphate kinase (EC 2.7.4.1), encoded by WP_265306869.1.
- GDP-L-rhamnose + NADP <=> GDP-4-oxo-L-rhamnose + NADPH + H+ in the cytosol. dTDP-6-deoxy-L-mannose:NADP+ 4-oxidoreductase (EC 1.1.1.133), encoded by WP_265306291.1.
- 6-methyl-3-oxo-octanoyl-ACP + NADPH + H+ <=> NADP + 6-methyl-3-hydroxy-octanoyl-ACP in the cytosol. 6-methyl-3-oxo-octanoyl-ACP:NADP+ oxidoreductase (EC 1.1.1.0), encoded by WP_265304273.1.
- 6-methyl-3-hydroxy-octanoyl-ACP <=> H2O + 6-methyl-trans-oct-2-enoyl-ACP in the cytosol. 6-methyl-3-hydroxy-octanoyl-ACP hydro-lyase (EC 4.2.1.0), encoded by WP_265289760.1.
- 6-methyl-trans-oct-2-enoyl-ACP + NADH + H+ => 6-methyl-octanoyl-ACP + NAD in the cytosol. 6-methyl-trans-oct-2-enoyl-ACP:NAD+ oxidoreductase (A-specific) (EC 1.3.1.0), encoded by WP_011811512.1.
- 12-methyl-3-oxo-tetra-decanoyl-ACP + NADPH + H+ <=> NADP + 12-methyl-3-hydroxy-tetra-decanoyl-ACP in the cytosol. 12-methyl-3-oxo-tetra-decanoyl-ACP:NADP+ oxidoreductase (EC 1.1.1.0), encoded by WP_265304273.1.
- 12-methyl-3-hydroxy-tetra-decanoyl-ACP <=> 12-methyl-trans-tetra-dec-2-enoyl-ACP + H2O in the cytosol. 12-methyl-3-hydroxy-tetra-decanoyl-ACP hydro-lyase (EC 4.2.1.0), encoded by WP_265289760.1.
- NADH + H+ + 12-methyl-trans-tetra-dec-2-enoyl-ACP => 12-methyl-tetra-decanoyl-ACP + NAD in the cytosol. 12-methyl-trans-tetra-dec-2-enoyl-ACP:NAD+ oxidoreductase (A-specific) (EC 1.3.1.0), encoded by WP_011811512.1.
- 1,2-Diisohexadecanoyl-sn-glycerol + ATP => ADP + 1,2-diisohexadecanoyl-sn-glycerol 3-phosphate in the cytosol. isohexadecanoyl-Diacylglycerol kinase (EC 2.7.1.107), encoded by WP_265305609.1.
- 1,2-diisohexadecanoyl-sn-glycerol 3-phosphate + CTP => PPi + H+ + CDP-1,2-diisohexadecanoylglycerol in the cytosol. isohexadecanoyl-phosphatidate cytidylyltransferase (EC 2.7.7.41), encoded by WP_265305821.1.
- 2-Acyl-sn-glycero-3-phosphoglycerol tetradec-7-enoyl + H2O => H+ + Glycerophosphoglycerol + tetradecenoate in the cytosol. Lysophospholipase L2 (2-acylglycerophosphoglycerol, n-C14:1) (EC 3.1.1.5), encoded by WP_265305026.1 or WP_265307450.1.
- 2 Citrate [extracellular space] + fe3 [extracellular space] + H2O [cytosol] + ATP [cytosol] => 2 Citrate [cytosol] + fe3 [cytosol] + ADP [cytosol] + Phosphate [cytosol] + H+ [cytosol]. iron (III) dicitrate transport via ABC system, encoded by WP_265311083.1 or WP_265299659.1 or WP_265302288.1.
- 1,2-Diacyl-sn-glycerol dioctadecanoyl + ATP => ADP + 1,2-dioctadecanoyl-sn-glycerol 3-phosphate in the cytosol. diacylglycerol kinase (n-C18:0) (EC 2.7.1.107), encoded by WP_265305609.1.
- CTP + 1,2-dioctadecanoyl-sn-glycerol 3-phosphate => CDP-1,2-dioctadecanoylglycerol + PPi + H+ in the cytosol. CDP-diacylglycerol synthetase (n-C18:0) (EC 2.7.7.41), encoded by WP_265305821.1.
- 14-methyl-3-oxo-hexa-decanoyl-ACP + NADPH + H+ <=> NADP + 14-methyl-3-hydroxy-hexa-decanoyl-ACP in the cytosol. 14-methyl-3-oxo-hexa-decanoyl-ACP:NADP+ oxidoreductase (EC 1.1.1.0), encoded by WP_265304273.1.
- 14-methyl-3-hydroxy-hexa-decanoyl-ACP <=> 14-methyl-trans-hexa-dec-2-enoyl-ACP + H2O in the cytosol. 14-methyl-3-hydroxy-hexa-decanoyl-ACP hydro-lyase (EC 4.2.1.0), encoded by WP_265289760.1 or WP_011809217.1.
- NADH + H+ + 14-methyl-trans-hexa-dec-2-enoyl-ACP => 14-methyl-hexa-decanoyl-ACP + NAD in the cytosol. 14-methyl-trans-hexa-dec-2-enoyl-ACP:NAD+ oxidoreductase (A-specific) (EC 1.3.1.0), encoded by WP_011811512.1.
- NADH + H2O2 + H+ => 2 H2O + NAD in the cytosol. NADH:hydrogen-peroxide oxidoreductase (EC 1.11.1.1), encoded by WP_265306029.1 or WP_011808879.1.
- 1-Deoxy-D-xylulose + ATP => ADP + H+ + 1-deoxy-D-xylulose5-phosphate in the cytosol. 1-Deoxy-D-xylulose kinase (EC 2.7.1.-), encoded by WP_265304959.1.
- 11-methyl-3-oxo-dodecanoyl-ACP + NADPH + H+ <=> NADP + 11-methyl-3-hydroxy-dodecanoyl-ACP in the cytosol. 11-methyl-3-oxo-dodecanoyl-ACP:NADP+ oxidoreductase (EC 1.1.1.0), encoded by WP_265304273.1.
- 11-methyl-3-hydroxy-dodecanoyl-ACP <=> 11-methyl-trans-dodec-2-enoyl-ACP + H2O in the cytosol. 11-methyl-3-hydroxy-dodecanoyl-ACP hydro-lyase (EC 4.2.1.0), encoded by WP_265289760.1 or WP_011809217.1.
- NADH + H+ + 11-methyl-trans-dodec-2-enoyl-ACP => 11-methyl-dodecanoyl-ACP + NAD in the cytosol. 11-methyl-trans-dodec-2-enoyl-ACP:NAD+ oxidoreductase (A-specific) (EC 1.3.1.0), encoded by WP_011811512.1.
- 15-methyl-3-oxo-hexa-decanoyl-ACP + NADPH + H+ <=> NADP + 15-methyl-3-hydroxy-hexa-decanoyl-ACP in the cytosol. 15-methyl-3-oxo-hexa-decanoyl-ACP:NADP+ oxidoreductase (EC 1.1.1.0), encoded by WP_265304273.1.
- 15-methyl-3-hydroxy-hexa-decanoyl-ACP <=> H2O + 15-methyl-trans-hexa-dec-2-enoyl-ACP in the cytosol. 15-methyl-3-hydroxy-hexa-decanoyl-ACP hydro-lyase (EC 4.2.1.0), encoded by WP_011809217.1 or WP_265289760.1.
- 15-methyl-trans-hexa-dec-2-enoyl-ACP + NADH + H+ => 15-methyl-hexa-decanoyl-ACP + NAD in the cytosol. 15-methyl-trans-hexa-dec-2-enoyl-ACP:NAD+ oxidoreductase (A-specific) (EC 1.3.1.0), encoded by WP_011811512.1.
- ATP + D-Fructose => ADP + H+ + D-fructose-6-phosphate in the cytosol. ATP:D-fructose 6-phosphotransferase (EC 2.7.1.1, 2.7.1.4), encoded by WP_265306467.1.
- D-glucose-6-phosphate <=> D-fructose-6-phosphate in the cytosol. D-glucose-6-phosphate aldose-ketose-isomerase (EC 5.3.1.9), encoded by WP_265657491.1 or WP_265307682.1.
- Octadecenoyl-ACP + H+ + 1-octadec-11-enoyl-sn-glycerol 3-phosphate => ACP + 1,2-dioctadec-11-enoyl-sn-glycerol 3-phosphate in the cytosol. 1-octadec-7-enoyl-sn-glycerol 3-phosphate O-acyltransferase (n-C18:1) (EC 2.3.1.51), encoded by WP_265306860.1.
- 1,2-Diisoheptadecanoyl-sn-glycerol + ATP <=> 1,2-diisoheptadecanoyl-sn-glycerol 3-phosphate + ADP in the cytosol. isoheptadecanoyl-Diacylglycerol kinase (EC 2.7.1.107), encoded by WP_265305609.1.
- CTP + 1,2-diisoheptadecanoyl-sn-glycerol 3-phosphate => PPi + H+ + CDP-1,2-diisoheptadecanoylglycerol in the cytosol. isoheptadecanoyl-phosphatidate cytidylyltransferase (EC 2.7.7.41), encoded by WP_265305821.1.
- R-3-Hydroxyoctadecanoyl-acyl-carrierprotein- <=> trans-octadec-2-enoyl-[acyl-carrier protein] + H2O in the cytosol. 3-hydroxyacyl-[acyl-carrier-protein] dehydratase (n-C18:0) (EC 4.2.1.61), encoded by WP_011809217.1.
- NADH + H+ + trans-octadec-2-enoyl-[acyl-carrier protein] <=> Octadecanoyl-ACP + NAD in the cytosol. enoyl-[acyl-carrier-protein] reductase (NADH) (n-C18:0) (EC 1.3.1.9), encoded by WP_011811512.1.
- hexadecanoyl-acp + Malonyl-acyl-carrierprotein- => CO2 + ACP + 3-Oxooctodecanoyl-ACP in the cytosol. 3-Oxooctodecanoyl-ACP:malonyl-[acyl-carrier-protein] C-acyltransferase (decarboxylating) (EC 2.3.1.0), encoded by WP_011809914.1 or WP_265307276.1 or WP_265658271.1 or WP_265307660.1 or WP_265298508.1 or WP_265305011.1 or WP_265305885.1 or WP_265301353.1.
- 3-Oxooctodecanoyl-ACP + NADPH + H+ <=> 3-Hydroxyoctodecanoyl-ACP + NADP in the cytosol. 3-Hydroxyoctodecanoyl-ACP:NADP+ oxidoreductase (EC 1.1.1.0), encoded by WP_265304273.1 or WP_011810972.1.
- 3-Hydroxyoctodecanoyl-ACP <=> trans-Octodec-2-enoyl-ACP + H2O in the cytosol. trans-Octodec-2-enoyl-ACP hydro-lyase (EC 4.2.1.0), encoded by WP_011809217.1.
- Isopentadecanoyllipoteichoic acid (n=24), linked, unsubstituted + 24 UDP-N-acetylglucosamine <=> Isopentadecanoyllipoteichoic acid (n=24), linked, N-acetyl-D-glucosamine + 24 UDP in the cytosol. isopentadecanoyl-lipoteichoic acid synthesis (n=24), linked, N-acetylglucosamine substituted (EC 2.7.8.-), encoded by WP_265305941.1.
- 1,2-Dianteisopentadecanoyl-sn-glycerol + ATP <=> ADP + 1,2-dianteisopentadecanoyl-sn-glycerol 3-phosphate in the cytosol. anteisopentadecanoyl-Diacylglycerol kinase (EC 2.7.1.107), encoded by WP_265305609.1.
- 1,2-dianteisopentadecanoyl-sn-glycerol 3-phosphate + CTP => PPi + H+ + CDP-1,2-dianteisopentadecanoylglycerol in the cytosol. anteisopentadecanoyl-phosphatidate cytidylyltransferase (EC 2.7.7.41), encoded by WP_265305821.1.
- 9-methyl-3-oxo-decanoyl-ACP + NADPH + H+ <=> 9-methyl-3-hydroxy-decanoyl-ACP + NADP in the cytosol. 9-methyl-3-oxo-decanoyl-ACP:NADP+ oxidoreductase (EC 1.1.1.0), encoded by WP_265304273.1.
- 9-methyl-3-hydroxy-decanoyl-ACP <=> 9-methyl-trans-dec-2-enoyl-ACP + H2O in the cytosol. 9-methyl-3-hydroxy-decanoyl-ACP hydro-lyase (EC 4.2.1.0), encoded by WP_265289760.1.
- NADH + H+ + 9-methyl-trans-dec-2-enoyl-ACP => 9-methyl-decanoyl-ACP + NAD in the cytosol. 9-methyl-trans-dec-2-enoyl-ACP:NAD+ oxidoreductase (A-specific) (EC 1.3.1.0), encoded by WP_011811512.1.
- H2O + 2-Acyl-sn-glycero-3-phosphoethanolamine tetradec-7-enoyl => H+ + Glycerophosphoethanolamine + tetradecenoate in the cytosol. Lysophospholipase L2 (2-acylglycerophosphoethanolamine, n-C14:1) (EC 3.1.1.5), encoded by WP_265305026.1 or WP_265307450.1.
- ATP + DKH => ADP + H+ + DKHP in the cytosol. ATP:5-dehydro-2-deoxy-D-gluconate 6-phosphotransferase, encoded by WP_265300059.1.
- fa1 + ATP + CoA => fa1coa + PPi + AMP in the cytosol. FACOAL140(ISO) (EC 6.2.1.3), encoded by WP_265306148.1 or WP_265307543.1 or WP_265303773.1 or WP_265305230.1 or WP_265304264.1 or WP_265307291.1 or WP_265300663.1 or WP_265304532.1 or WP_265305667.1 or WP_265311146.1 or WP_265306708.1 or WP_265306922.1 or WP_265307512.1 or WP_265304275.1 or WP_265305539.1 or WP_265304527.1 or WP_265306782.1 or WP_265307444.1 or WP_265304515.1 or WP_265304761.1.
- Malonate + H+ => CO2 + Acetate in the cytosol. malonate carboxy-lyase (biotin-independent/biotin-dependent) (EC 4.1.1.88, 4.1.1.89), encoded by WP_265297607.1 or WP_265304242.1 or WP_265304240.1 or WP_011810627.1 or WP_265304241.1.
- Isopentenyldiphosphate + pendp => PPi + H+ + all-trans-Hexaprenyl diphosphate in the cytosol. PPTT (EC 2.5.1.-, 2.5.1.33), encoded by WP_265659487.1.
- Isopentenyldiphosphate + all-trans-Hexaprenyl diphosphate => all-trans-Heptaprenyl diphosphate + PPi + H+ in the cytosol. trans-hexaprenyltranstransferase (EC 2.5.1.-, 2.5.1.30), encoded by WP_265659487.1.
- 4-methyl-trans-pent-2-enoyl-ACP + NADH + H+ => 4-methyl-pentanoyl-ACP + NAD in the cytosol. 4-methyl-trans-pent-2-enoyl-ACP:NAD+ oxidoreductase (A-specific) (EC 1.3.1.0), encoded by WP_011811512.1.
- 12-methyl-trans-tridec-2-enoyl-ACP + NADH + H+ => 12-methyl-tridecanoyl-ACP + NAD in the cytosol. 12-methyl-trans-tridec-2-enoyl-ACP:NAD+ oxidoreductase (A-specific) (EC 1.3.1.0), encoded by WP_011811512.1.
- fa11 + ATP + CoA => fa11coa + PPi + AMP in the cytosol. FACOAL170(ISO) (EC 6.2.1.3), encoded by WP_265306148.1 or WP_265307543.1 or WP_265303773.1 or WP_265305230.1 or WP_265304264.1 or WP_265307291.1 or WP_265300663.1 or WP_265304532.1 or WP_265305667.1 or WP_265311146.1 or WP_265306708.1 or WP_265306922.1 or WP_265307512.1 or WP_265304275.1 or WP_265305539.1 or WP_265304527.1 or WP_265306782.1 or WP_265307444.1 or WP_265304515.1 or WP_265304761.1.
- H2O + H+ + L-2-Lysophosphatidylethanolamine => Glycerophosphoethanolamine + ocdca in the cytosol. Lysophospholipase L1 (2-acylglycerophosphoethanolamine, n-C18:0) (periplasm) (EC 3.1.1.5), encoded by WP_265305026.1 or WP_265307450.1.
- Stearoyllipoteichoic acid (n=24), linked, unsubstituted + 24 UDP-N-acetylglucosamine <=> Stearoyllipoteichoic acid (n=24), linked, N-acetyl-D-glucosamine + 24 UDP in the cytosol. stearoyl-lipoteichoic acid synthesis (n=24), linked, N-acetylglucosamine substituted (EC 2.7.8.-), encoded by WP_265305941.1.
- fa3 + ATP + CoA => fa3coa + PPi + AMP in the cytosol. FACOAL150(ISO) (EC 6.2.1.3), encoded by WP_265306148.1 or WP_265307543.1 or WP_265303773.1 or WP_265305230.1 or WP_265304264.1 or WP_265307291.1 or WP_265300663.1 or WP_265304532.1 or WP_265305667.1 or WP_265311146.1 or WP_265306708.1 or WP_265306922.1 or WP_265307512.1 or WP_265304275.1 or WP_265305539.1 or WP_265304527.1 or WP_265306782.1 or WP_265307444.1 or WP_265304515.1 or WP_265304761.1.
- 3-Hydroxyisobutyrate + NAD <=> NADH + H+ + 3-Oxo-2-methylpropanoate in the cytosol. 3-Hydroxy-2-methylpropanoate:NAD+ oxidoreductase (EC 1.1.1.31), encoded by WP_265659495.1 or WP_265299246.1 or WP_265306704.1 or WP_265304509.1 or WP_265305573.1 or WP_265306979.1 or WP_265304851.1.
- 3-Oxo-2-methylpropanoate + NAD + CoA <=> Propionyl-CoA + NADH + CO2 in the cytosol. 2-Methyl-3-oxopropanoate:NAD+ oxidoreductase (CoA-propanoylating) (EC 1.2.1.27), encoded by WP_265304844.1.
- NAD + Dihydrolipoamide <=> NADH + H+ + Lipoamide in the cytosol. Dihydrolipoamide:NAD+ oxidoreductase (EC 1.8.1.4), encoded by WP_265305458.1 or WP_265305140.1.
- Isohexadecanoyllipoteichoic acid (n=24), linked, unsubstituted + 24 UDP-N-acetylglucosamine <=> Isohexadecanoyllipoteichoic acid (n=24), linked, N-acetyl-D-glucosamine + 24 UDP in the cytosol. isohexadecanoyl-lipoteichoic acid synthesis (n=24), linked, N-acetylglucosamine substituted (EC 2.7.8.-), encoded by WP_265305941.1.
- 2-tetradec-7-enoyl-sn-glycerol 3-phosphate + H2O => 2 H+ + Glycerol-3-phosphate + tetradecenoate in the cytosol. Lysophospholipase L2 (2-acylglycerophosphotidate, n-C14:1) (EC 3.1.1.5), encoded by WP_265305026.1 or WP_265307450.1.
- three disacharide linked murein units (tetrapeptide crosslinked tetrapeptide (A2pm->D-ala) & tetrapeptide corsslinked tetrapeptide (A2pm->D-ala)) (middle of chain) + H2O <=> three disacharide linked murein units (tetrapeptide crosslinked tetrapeptide (A2pm->D-ala), one uncrosslinked tetrapaptide) (middle of chain) in the cytosol. murein D,D-endopeptidase (murein4px4px4p) (periplasm), encoded by WP_265301303.1 or WP_265305372.1.
- 1,2-Diacyl-sn-glycerol didodecanoyl + ATP => ADP + 1,2-didodecanoyl-sn-glycerol 3-phosphate in the cytosol. diacylglycerol kinase (n-C12:0) (EC 2.7.1.107), encoded by WP_265305609.1.
- 1,2-didodecanoyl-sn-glycerol 3-phosphate + CTP => CDP-1,2-didodecanoylglycerol + PPi + H+ in the cytosol. CDP-diacylglycerol synthetase (n-C12:0) (EC 2.7.7.41), encoded by WP_265305821.1.
- 6-methyl-3-oxo-heptanoyl-ACP + NADPH + H+ <=> 6-methyl-3-hydroxy-heptanoyl-ACP + NADP in the cytosol. 6-methyl-3-oxo-heptanoyl-ACP:NADP+ oxidoreductase (EC 1.1.1.0), encoded by WP_265304273.1.
- GppppG + H2O <=> 2 GDP in the cytosol. Gp4G hydrolase, encoded by WP_265305869.1.
- H+ + Tartrate => CO2 + Glycerate in the cytosol. (R,R)-tartrate carboxy-lyase (D-glycerate-forming) (EC 4.1.1.73), encoded by WP_265303867.1 or WP_265659360.1.
- 8-methyl-trans-non-2-enoyl-ACP + NADH + H+ => 8-methyl-nonanoyl-ACP + NAD in the cytosol. 8-methyl-trans-non-2-enoyl-ACP:NAD+ oxidoreductase (A-specific) (EC 1.3.1.0), encoded by WP_011811512.1.
- ATP + NH3 + Undecaprenyl-diphospho-N-acetylmuramoyl--N-acetylglucosamine-L-ala-D-glu-meso-2-6-diaminopimeloyl-D-ala-D-ala => Undecaprenyl-diphospho-N-acetylmuramoyl-(N-acetylglucosamine)-L-alanyl-D-glutaminyl-meso-2,6-diaminopimeloyl-D-alanyl-D-alanine + ADP + Phosphate + H+ in the cytosol. Undecaprenyl-diphospho-N-acetylmuramoyl-(N-acetylglucosamine)- (EC 6.3.1.2), encoded by WP_011810878.1.
- (R)-3-hydroxy-cis-myristol-7-eoyl-[acyl-carrier protein] <=> trans-3-cis-7-myristoleoyl-[acyl-carrier protein] + H2O in the cytosol. 3-hydroxyacyl-[acyl-carrier-protein] dehydratase (n-C14:1) (EC 4.2.1.61), encoded by WP_011809217.1 or WP_265289760.1.
- 8-methyl-3-oxo-decanoyl-ACP + NADPH + H+ <=> NADP + 8-methyl-3-hydroxy-decanoyl-ACP in the cytosol. 8-methyl-3-oxo-decanoyl-ACP:NADP+ oxidoreductase (EC 1.1.1.0), encoded by WP_265304273.1.
- 8-methyl-3-hydroxy-decanoyl-ACP <=> 8-methyl-trans-dec-2-enoyl-ACP + H2O in the cytosol. 8-methyl-3-hydroxy-decanoyl-ACP hydro-lyase (EC 4.2.1.0), encoded by WP_265289760.1.
- NADH + H+ + 8-methyl-trans-dec-2-enoyl-ACP => 8-methyl-decanoyl-ACP + NAD in the cytosol. 8-methyl-trans-dec-2-enoyl-ACP:NAD+ oxidoreductase (A-specific) (EC 1.3.1.0), encoded by WP_011811512.1.
- NG,NG-Dimethyl-L-arginine + H2O => (CH3)2NH + Citrulline in the cytosol. Nomega,Nomega'-dimethyl-L-arginine dimethylamidohydrolase (EC 3.5.3.18), encoded by WP_265304590.1.
- Acetamide + H2O => NH3 + Acetate in the cytosol. Acetamide amidohydrolase (EC 3.5.1.4), encoded by WP_265306238.1 or WP_265307028.1 or WP_265304209.1.
- 4-methyl-3-oxo-hexanoyl-ACP + NADPH + H+ <=> NADP + 4-methyl-3-hydroxy-hexanoyl-ACP in the cytosol. 4-methyl-3-oxo-hexanoyl-ACP:NADP+ oxidoreductase (EC 1.1.1.0), encoded by WP_265304273.1.
- 4-methyl-3-hydroxy-hexanoyl-ACP <=> 4-methyl-trans-hex-2-enoyl-ACP + H2O in the cytosol. 4-methyl-3-hydroxy-hexanoyl-ACP hydro-lyase (EC 4.2.1.0), encoded by WP_265289760.1 or WP_011809217.1.
- NADH + H+ + 4-methyl-trans-hex-2-enoyl-ACP => 4-methyl-hexanoyl-ACP + NAD in the cytosol. 4-methyl-trans-hex-2-enoyl-ACP:NAD+ oxidoreductase (A-specific) (EC 1.3.1.0), encoded by WP_011811512.1.
- Myristoyllipoteichoic acid (n=24), linked, unsubstituted + 24 UDP-N-acetylglucosamine <=> Myristoyllipoteichoic acid (n=24), linked, N-acetyl-D-glucosamine + 24 UDP in the cytosol. myristoyl-lipoteichoic acid synthesis (n=24), linked, N-acetylglucosamine substituted (EC 2.7.8.-), encoded by WP_265305941.1.
- H2O + NAD + AIR <=> NADH + 2 Formate + 4 H+ + 4-Amino-5-phosphomethyl-2-methylpyrimidine in the cytosol. 4-amino-2-methyl-5-phosphomethylpyrimidine synthetase, encoded by WP_265305772.1.
- 1,2-Diisotetradecanoyl-sn-glycerol + ATP <=> ADP + 1,2-diisotetradecanoyl-sn-glycerol 3-phosphate in the cytosol. isotetradecanoyl-Diacylglycerol kinase (EC 2.7.1.107), encoded by WP_265305609.1.
- 1,2-diisotetradecanoyl-sn-glycerol 3-phosphate + CTP => PPi + H+ + CDP-1,2-diisotetradecanoylglycerol in the cytosol. isotetradecanoyl-phosphatidate cytidylyltransferase (EC 2.7.7.41), encoded by WP_265305821.1.
- 10-methyl-3-oxo-dodecanoyl-ACP + NADPH + H+ <=> NADP + 10-methyl-3-hydroxy-dodecanoyl-ACP in the cytosol. 10-methyl-3-oxo-dodecanoyl-ACP:NADP+ oxidoreductase (EC 1.1.1.0), encoded by WP_265304273.1.
- 10-methyl-3-hydroxy-dodecanoyl-ACP <=> 10-methyl-trans-dodec-2-enoyl-ACP + H2O in the cytosol. 10-methyl-3-hydroxy-dodecanoyl-ACP hydro-lyase (EC 4.2.1.0), encoded by WP_265289760.1 or WP_011809217.1.
- NADH + H+ + 10-methyl-trans-dodec-2-enoyl-ACP => 10-methyl-dodecanoyl-ACP + NAD in the cytosol. 10-methyl-trans-dodec-2-enoyl-ACP:NAD+ oxidoreductase (A-specific) (EC 1.3.1.0), encoded by WP_011811512.1.
- 12-methyl-3-oxo-tridecanoyl-ACP + NADPH + H+ <=> 12-methyl-3-hydroxy-tridecanoyl-ACP + NADP in the cytosol. 12-methyl-3-oxo-tridecanoyl-ACP:NADP+ oxidoreductase (EC 1.1.1.0), encoded by WP_265304273.1.
- Isotetradecanoyllipoteichoic acid (n=24), linked, unsubstituted + 24 UDP-N-acetylglucosamine <=> Isotetradecanoyllipoteichoic acid (n=24), linked, N-acetyl-D-glucosamine + 24 UDP in the cytosol. isotetradecanoyl-lipoteichoic acid synthesis (n=24), linked, N-acetylglucosamine substituted (EC 2.7.8.-), encoded by WP_265305941.1.
- ATP + PPi + H+ <=> ADP + Triphosphate in the cytosol. polyphosphate kinase (EC 2.7.4.1), encoded by WP_265306869.1.
- H2O + Triphosphate => Phosphate + PPi + 2 H+ in the cytosol. Triphosphate phosphohydrolase (EC 3.6.1.1, 3.6.1.25), encoded by WP_265307194.1.
- AMP + Triphosphate <=> ADP + PPi in the cytosol. adenylate kinase (Inorganic triphosphate), encoded by WP_011812561.1.
- Reduced-Flavoproteins + 2 Cbi(II) + 2 ATP <=> Oxidized-Flavoproteins + 3 H+ + 2 Triphosphate + 2 Adenosyl cobinamide in the cytosol. rxn42230_c0 (EC 2.5.1.17), encoded by WP_265307138.1.
- 1,2-Diacyl-sn-glycerol ditetradecanoyl + ATP => ADP + 1,2-ditetradecanoyl-sn-glycerol 3-phosphate in the cytosol. diacylglycerol kinase (n-C14:0) (EC 2.7.1.107), encoded by WP_265305609.1.
- 2-Oxobutyrate + 2-Hydroxyethyl-ThPP <=> TPP + 2-Aceto-2-hydroxybutanoate in the cytosol. (S)-2-Aceto-2-hydroxybutanoate pyruvate-lyase (carboxylating) (EC 2.2.1.6), encoded by WP_011809507.1 and WP_265305604.1.
- NAD + 4-(Phosphonooxy)-threonine => NADH + CO2 + 3-Amino-2-oxopropyl phosphate in the cytosol. 4-(phosphonooxy)threonine:NAD oxidoreductase (EC 1.1.1.262), encoded by WP_265307675.1 or WP_265305119.1.
- 1,2-Diacyl-sn-glycerol dihexadec-9-enoyl + ATP => ADP + 1,2-dihexadec-9-enoyl-sn-glycerol 3-phosphate in the cytosol. diacylglycerol kinase (n-C16:1) (EC 2.7.1.107), encoded by WP_265305609.1.
- 1,2-dihexadec-9-enoyl-sn-glycerol 3-phosphate + CTP => PPi + H+ + CDP-1,2-dihexadec-9-enoylglycerol in the cytosol. CDP-diacylglycerol synthetase (n-C16:1) (EC 2.7.7.41), encoded by WP_265305821.1.
- H2O + 5-Hydroxyisourate => CO2 + H+ + (R)-Allantoin in the cytosol. rxn04132, no gene assigned.
- H2O + 5-Hydroxyisourate => CO2 + H+ + Allantoin in the cytosol. rxn04133, no gene assigned.
- Enterobactin + fe3 => Fe-enterochlin in the extracellular space. enterobactin Fe(III) binding (spontaneous), no gene assigned.
- Succinylbenzoyl-CoA => CoA + 1-4-Dihydroxy-2-naphthoate in the cytosol. O-Succinylbenzoyl-CoA 1,4-dihydroxy-2-naphthoate-lyase (EC 4.1.3.36), no gene assigned.
- 2 S + Dethiobiotin => H+ + BIOT + H2S in the cytosol. biotin synthase, no gene assigned.
- heptosyl-heptosyl-kdo2-lipidA + ATP => phospho-heptosyl-heptosyl-kdo2-lipidA + ADP + 4 H+ in the cytosol. LPS heptose kinase I (LPS core synthesis), no gene assigned.
- ADP-L-glycero-D-manno-heptose + phospho-heptosyl-heptosyl-kdo2-lipidA => ADP + heptosyl-phospho-heptosyl-heptosyl-kdo2-lipidA in the cytosol. heptosyltransferase III (LPS core synthesis), no gene assigned.
- heptosyl-phospho-heptosyl-heptosyl-kdo2-lipidA + ATP => phospho-heptosyl-phospho-heptosyl-heptosyl-kdo2-lipidA + ADP + H+ in the cytosol. LPS heptose kinase II (LPS core synthesis), no gene assigned.
- CMP-KDO + phospho-heptosyl-phospho-heptosyl-heptosyl-kdo2-lipidA => CMP + H+ + kdo-phospho-heptosyl-phospho-heptosyl-heptosyl-kdo2-lipidA in the cytosol. 3-deoxy-D-manno-octulosonic acid transferase III (LPS core biosynthesis), no gene assigned.
- kdo-phospho-heptosyl-phospho-heptosyl-heptosyl-kdo2-lipidA + 4 H+ + dTDP-rhamnose => inner core oligosaccharide lipid A + dTDP in the cytosol. rhamnosyltransferase I (LPS core biosynthesis), no gene assigned.
- UDP-glucose + inner core oligosaccharide lipid A => UDP + 4 H+ + glucosyl-inner core oligosaccharide lipid A in the cytosol. glucosyltransferase I (LPS core synthesis), no gene assigned.
- glucosyl-inner core oligosaccharide lipid A + UDP-glucose => galactosyl-glucosyl-inner core oligosaccharide lipid A + UDP in the cytosol. galactosyltransferase I (LPS core synthesis), no gene assigned.
- UDP-glucose + galactosyl-glucosyl-inner core oligosaccharide lipid A => UDP + glucosyl-galactosyl-glucosyl-inner core oligosaccharide lipid A in the cytosol. glucosyltransferase II (LPS core synthesis), no gene assigned.
- glucosyl-galactosyl-glucosyl-inner core oligosaccharide lipid A + UDP-glucose => UDP + glucosyl-glucosyl-galactosyl-glucosyl-inner core oligosaccharide lipid A in the cytosol. glucosyltransferase III (LPS core synthesis), no gene assigned.
- glucosyl-glucosyl-galactosyl-glucosyl-inner core oligosaccharide lipid A + ADP-L-glycero-D-manno-heptose => ADP + core oligosaccharide lipid A in the cytosol. heptosyltransferase IV (LPS core synthesis), no gene assigned.
- Phosphate + Glycogen => Glucose-1-phosphate + glycogen(n-1) in the cytosol. 1,4-alpha-glucan-branching enzyme, no gene assigned.
- 5-Amino-6--5-phosphoribitylaminouracil + 4--1-D-Ribitylamino-5-aminouracil => Phosphate + 2 6-7-Dimethyl-8--1-D-ribityllumazine in the cytosol. riboflavin synthase alpha chain, no gene assigned.
- NADPH + H+ + 3-oxooctanoyl-acp => 3-hydroxyoctanoyl-acp + NADP in the cytosol. 3-oxoacyl-[acyl-carrier-protein] reductase, no gene assigned.
- 3-hydroxyoctanoyl-acp => H2O + (2E)-Octenoyl-[acp] in the cytosol. 3-hydroxyacyl-[acyl-carrier-protein] dehydrase, no gene assigned.
- NADPH + H+ + 3-oxotetradecanoyl-acp => 3-hydroxytetradecanoyl-acp + NADP in the cytosol. 3-oxoacyl-[acyl-carrier-protein] reductase, no gene assigned.
- 3-hydroxytetradecanoyl-acp => H2O + (2E)-Tetradecenoyl-[acp] in the cytosol. 3-hydroxyacyl-[acyl-carrier-protein] dehydrase, no gene assigned.
- NADPH + H+ + 3-oxododecanoyl-acp => NADP + 3-hydroxydodecanoyl-acp in the cytosol. 3-oxoacyl-[acyl-carrier-protein] reductase, no gene assigned.
- 3-hydroxydodecanoyl-acp => H2O + (2E)-Dodecenoyl-[acp] in the cytosol. 3-hydroxyacyl-[acyl-carrier-protein] dehydrase, no gene assigned.
- NADPH + H+ + 3-oxodecanoyl-acp => NADP + 3-hydroxydecanoyl-acp in the cytosol. 3-oxoacyl-[acyl-carrier-protein] reductase, no gene assigned.
- 3-hydroxydecanoyl-acp => H2O + (2E)-Decenoyl-[acp] in the cytosol. 3-hydroxyacyl-[acyl-carrier-protein] dehydrase, no gene assigned.
- H2O + (2R)-2-azaniumyl-4-{[(2R)-2-azaniumyl-2-carboxylatoethyl]sulfanyl}butanoate => L-Cysteine + L-Homoserine in the cytosol. CYSTATHIONASE-RXN, no gene assigned.
- NAD + Glycolaldehyde => NADH + Glycolate in the cytosol. GLYCOLALD-DEHYDROG-RXN, no gene assigned.
- H2O + AIR => 2 Formate + 4 H+ + 4-Amino-5-phosphomethyl-2-methylpyrimidine in the cytosol. 4-amino-2-methyl-5-phosphomethylpyrimidine synthetase, no gene assigned.
- H2CO3 + Holo-[carboxylase] + ATP => Carboxybiotin-carboxyl-carrier protein + ADP + Phosphate + H+ in the cytosol. biotin-carboxyl-carrier-protein:carbon-dioxide ligase (ADP-forming) (EC 6.3.4.14), encoded by WP_011809256.1 and WP_011809257.1.
- Acetyl-CoA + Carboxybiotin-carboxyl-carrier protein => Malonyl-CoA + Holo-[carboxylase] in the cytosol. Acetyl-CoA:carbon-dioxide ligase (ADP-forming) (EC 6.4.1.2), encoded by WP_265299839.1 and WP_265307058.1.
- Indolepyruvate + Oxidizedferredoxin + CoA <=> S-2-(Indol-3-yl)acetyl-CoA + Reducedferredoxin + CO2 in the cytosol. 3-(indol-3-yl)pyruvate:ferredoxin oxidoreductase (decarboxylating,CoA-indole-acetylating) (EC 1.2.7.8), encoded by WP_265305423.1 or WP_265305424.1 or WP_265304564.1 or WP_265305226.1.
- NADP + H+ + Reducedferredoxin <=> NADPH + Oxidizedferredoxin in the cytosol. Ferredoxin:NADP+ oxidoreductase (EC 1.18.1.2), encoded by WP_011808645.1 or WP_265305517.1.
- NADPH + 2 Oxidizedferredoxin => NADP + H+ + 2 Reducedferredoxin in the cytosol. Ferredoxin:NADP+ oxidoreductase (EC 1.18.1.2), encoded by WP_011808645.1 or WP_265305517.1.